One subsystem of 100_or_mb1_mdr_rdr_dp_mb2_lib_bz_fix (JorgeAEP/JorgeEspejel_MasterThesis), a genome-scale metabolic model of an organism or community that the file does not name: 4 reactions and 3 genes.
The model file names no subsystems; reactions are grouped by the subsystem or pathway that their identifiers have in BiGG, VMH, KEGG or MetaCyc, so a group may be only a fragment of its pathway.

1. Adenylate kinase (d form)
   DAMP + DATP <=> 2 DADP  (cytosol)

2. ADPglucose diphosphatase, EC 3.6.1.13, 3.6.1.21, 3.6.1.9
   ADPglucose + H2O => AMP + D-Glucose 1-phosphate + 2 H+  (cytosol)

3. Nucleoside-diphosphate kinase (ATP dIDP), EC 2.7.4.6
   ATP + DIDP; 2'-deoxyinosine-5'-diphosphate(3-) <=> ADP + DITP(4-)  (cytosol)
   Genes: DNMBOK_04469

4. Sulfate adenylyltransferase, EC 2.7.7.4
   ATP + H+ + Sulfate => Adenosine 5'-phosphosulfate + Diphosphate  (cytosol)
   Genes: DNMBOK_01026 or (DNMBOK_01025 and DNMBOK_01026)

Genes: DNMBOK_04469, DNMBOK_01026, DNMBOK_01025

Subsystem: Nucleotides